bin_6 (msysbio/microbetag): Glyoxylate and dicarboxylate metabolism
Organism: an organism or community that the file does not name
11 reactions and 9 genes.
The model file names no subsystems; reactions are grouped by the subsystem or pathway that their identifiers have in BiGG, VMH, KEGG or MetaCyc, so a group may be only a fragment of its pathway.

1. (R)-Glycerate:NAD+ oxidoreductase (rxn01280_c0), EC 1.1.1.60
   Glycerate + NAD <-> Tartronate semialdehyde + NADH + H+  (cytosol)
   Genes: bin_6.peg.2202

2. (R)-Glycerate:NADP+ oxidoreductase (rxn01281_c0), EC 1.1.1.60
   NADP + Glycerate <-> NADPH + H+ + Tartronate semialdehyde  (cytosol)
   Genes: bin_6.peg.2202

3. hydroxypyruvate aldose-ketose-isomerase (rxn01015_c0), EC 5.3.1.22
   Hydroxypyruvate <-> Tartronate semialdehyde  (cytosol)
   Genes: bin_6.peg.1654 or bin_6.peg.5012

4. glycolaldehyde:NAD+ oxidoreductase (rxn00979_c0), EC 1.2.1.21
   Glycolaldehyde + H2O + NAD -> NADH + 2 H+ + Glycolate  (cytosol)
   Rhea 20002, 20004; MetaNetX MNXR100060

5. Glycolate:NAD+ oxidoreductase (rxn00512_c0), EC 1.1.1.26, 1.1.1.29, 1.1.99.14
   Glycolate + NAD <-> NADH + Glyoxalate + H+  (cytosol)
   Genes: bin_6.peg.2607

6. Glycolate:NADP+ oxidoreductase (rxn00324_c0), EC 1.1.1.26, 1.1.1.79
   NADP + Glycolate <-> NADPH + Glyoxalate + H+  (cytosol)
   Genes: bin_6.peg.2607 or bin_6.peg.2607

7. 4-hydroxy-2-oxoglutarate glyoxylate-lyase (pyruvate-forming) (rxn00328_c0), EC 4.1.3.16, 4.1.3.42
   4-Hydroxy-2-oxoglutarate <-> Pyruvate + Glyoxalate  (cytosol)
   Genes: bin_6.peg.1710 and bin_6.peg.1710

8. 10-Formyltetrahydrofolate amidohydrolase (rxn00691_c0), EC 3.5.1.10
   H2O + 10-Formyltetrahydrofolate -> Formate + H+ + Tetrahydrofolate  (cytosol)
   Genes: bin_6.peg.2935

9. Formate:NAD+ oxidoreductase (rxn00371_c0), EC 1.17.1.9, 1.2.1.2
   NAD + Formate -> NADH + CO2  (cytosol)
   Genes: bin_6.peg.982

10. 2-Phosphoglycolate phosphohydrolase (rxn00980_c0), EC 3.1.3.18
   2-Phosphoglycolate + H2O -> Phosphate + Glycolate  (cytosol)
   Genes: bin_6.peg.391

11. hydrogen-peroxide:hydrogen-peroxide oxidoreductase (rxn00006_c0), EC 1.11.1.21, 1.11.1.6
   2 H2O + O2 -> 2 H2O2  (cytosol)
   Genes: bin_6.peg.957